model_carveme (Halo-GEM): Exchange and demand reactions
Organism: an organism that the file does not name
248 reactions.

Boundary reactions, extracellular space, both ways: (S)-Propane-1,2-diol; D-Glucose; H2O; H+; 2 Hydroxymethyl phenol; 2-Phosphoglycolate; L-Leucine; 3'-AMP; 3'-cmp; 3'-GMP; 3 Hydroxyphenylacetic acid; 3-Methylbutanoic acid; L-alanine-D-glutamate-meso-2,6-diaminoheptanedioate; 3'-UMP; 4-Hydroxybenzaldehyde; 4-Hydroxybenzoate; 4-Hydroxyphenylacetaldehyde; L-Alanine; 4-Hydroxy-L-threonine; Chloride; L-alanine-D-glutamate-meso-2,6-diaminoheptanedioate-D-alanine; Dextrin; L-Arabinose; 4-Aminobutanoate; Acetoacetate; Acetaldehyde; N-Acetyl-D-glucosamine; Acetate; Choline; N-Acetyl-D-mannosamine; N-Acetylmuramate; Phosphate; O-Acetyl-L-serine; R Acetoin; Adenosine; Ammonium; Adenine; Acetamide; Agmatine; 2-Oxoglutarate; L-Malate; D-Alanyl-D-alanine; L-Asparagine; L-Cysteine; D-Alanine; L-Glutamine; Glycine; L-Serine; L-Threonine; L-Arginine; Allantoin; Cys-Gly; Maltose; Maltotriose; N-Acetyl-D-glucosamine(anhydrous)N-Acetylmuramic acid; D Arabinose; Fe3+; L-Lysine; Ornithine; L-Aspartate; Arsenite; Arsenate; Potassium; L-Proline; Cellobiose; Methanol; Butanesulfonate; Butyrate (n-C4:0); Benzaldehyde; Benzoate; Calcium; Choline sulfate; N,N'-diacetylchitobiose; Citrate; Magnesium; Mn2+; Co2+; Zinc; Succinate; Formate; Cold adapted KDO(2)-lipid (A); Oxalate; CO2; Core oligosaccharide lipid A; Coprogen; Coprogen unloaded (no Fe(III)); L-Carnitine; Cu2+; Cyanate; O2; L-Glutamate; Cytidine; Diacetyl; Deoxyadenosine; Decanoate (n-C10:0); Deoxycytidine; Dodecanoate (n-C12:0); 2-Dehydro-3-deoxy-D-gluconate; Dihydroxyacetone; D-Lactate; Dimethyl sulfide; Dimethyl sulfoxide; D-Serine; Deoxyuridine; Hexadecanoate (n-C16:0); Hexadecenoate (n-C16:1); Octadecanoate (n-C18:0); Octadecenoate (n-C18:1); Tetradecanoate (n-C14:0); Ethanolamine; Ethanol; H2; Formaldehyde; Fe2+; Fe(III)dicitrate; Fe(III)hydroxamate; Fe(III)hydoxamate, unloaded; Ferrichrome; Ferrichrome minus Fe(III); Enterochelin; Fe-enterobactin; Ferroxamine; Ferroxamine minus Fe(3); Formamide; D-Fructose; D-Fructuronate; Fumarate; Sn-Glycero-3-phosphocholine; Sn-Glycero-3-phosphoethanolamine; Glycerophosphoglycerol; Sn-Glycero-3-phospho-1-inositol; Glycerophosphoserine; D-Glucosamine; Reduced glutathione; D-Gluconate; D-Glucarate; D-Glucuronate; Glycerol 3-phosphate; Glycine betaine; Glycerol 2-phosphate; Glycolate; Glycerol; Oxidized glutathione; Hydrogen peroxide; Guanine; Hydrogen sulfide; 3-hydroxycinnamic acid; Protoheme; L-Histidine; L-Homoserine.

Boundary reactions, extracellular space, both ways: 4-Hydroxyphenylacetate; 3-(3-hydroxy-phenyl)propionate; Hypoxanthine; Hexanoate (n-C6:0); Taurine; L-Isoleucine; Indole; Myo-Inositol; KDO(2)-lipid IV(A); Lactose; L-alanine-L-glutamate; KDO(2)-lipid (A); L-Lactate; D-Malate; Maltoheptaose; Maltohexaose; Maltopentaose; Maltotetraose; D-Mannose 1-phosphate; D-Mannose; Two linked disacharide pentapeptide murein units (uncrosslinked, middle of chain); Two disacharide linked murein units, pentapeptide crosslinked tetrapeptide (A2pm->D-ala) (middle of chain); Three disacharide linked murein units (pentapeptide crosslinked tetrapeptide (A2pm->D-ala) tetrapeptide corsslinked tetrapeptide (A2pm->D-ala)) (middle of chain); Two disacharide linked murein units, tetrapeptide corsslinked tetrapeptide (A2pm->D-ala) (middle of chain); Three disacharide linked murein units (tetrapeptide crosslinked tetrapeptide (A2pm->D-ala) & tetrapeptide corsslinked tetrapeptide (A2pm->D-ala)) (middle of chain); Two linked disacharide pentapeptide and tetrapeptide murein units (uncrosslinked, middle of chain); Two linked disacharide tetrapeptide murein units (uncrosslinked, middle of chain); Two linked disacharide tetrapeptide and tripeptide murein units (uncrosslinked, middle of chain); Two linked disacharide pentapeptide and tripeptide murein units (uncrosslinked, middle of chain); Melibiose; L-Methionine; L Methionine S oxide; S-Methyl-L-methionine; D-Mannitol; Molybdate; Undecaprenyl diphosphate; Methanesulfonate; Nitrous oxide; Nicotinate; NMN; Nitrite; Nitrate; Nitric oxide; Uridine; Octanoate (n-C8:0); Phenylacetaldehyde; Phenylacetic acid; Phthiocerol dimycocerosate A (Mtb); (R)-Pantothenate; Propionate (n-C3:0); L-Prolinylglycine; Putrescine; Pyridoxamine; Pyridoxine; Pyruvate; Quinate; Sulfate; L-Tyrosine; L-Valine; Raffinose; Spermidine; Urea; D-Ribose; Salmochelin-S4-Fe-III; Salmochelin-S4; Salicin; D-Sorbitol; Shikimate; Sulfite; Sulfur; Sucrose; D-tartrate; L-tartrate; Tetrathionate; Thiamin; Thymidine; Trimethylamine; Trimethylamine N-oxide; Toluene; Trehalose; Thiosulfate; Tetradecenoate (n-C14:1); Tyramine; Undecaprenyl phosphate; Uracil; Xanthine; Xanthosine; D-Xylose; L-Xylulose.

Boundary reactions, cytosol, leaves the system: 2-Octaprenyl-6-hydroxyphenol; P-Cresol; 4-Hydroxy-benzyl alcohol; 5'-deoxyribose; Bis-molybdopterin guanine dinucleotide; Heme O; Lipoate (protein bound); (2R,4S)-2-methyl-2,3,3,4-tetrahydroxytetrahydrofuran; Siroheme.